One subsystem of Gut microbiome atlas model msp_0080, a genome-scale metabolic model of Prevotellamassilia timonensis (metagenomic species pangenome msp_0080): 168 reactions.
The model file names no subsystems; reactions are grouped by the subsystem or pathway that their identifiers have in BiGG, VMH, KEGG or MetaCyc, so a group may be only a fragment of its pathway.

1. cytochrome-c peroxidase, EC 1.11.1.5
   2 Cytochrome c2+ [cytosol] + 2 H+ [extracellular] + H2O2 [extracellular] => 2 Cytochrome c3+ [cytosol] + 2 H2O [extracellular]

2. cytochrome-c oxidase (2 protons translocated), EC 1.9.3.1
   0.5 O2 [cytosol] + 4 H+ [cytosol] + 2 Cytochrome c2+ [cytosol] => H2O [cytosol] + 2 Cytochrome c3+ [cytosol] + 2 H+ [extracellularC]

3. t_Cl
   Cl- [boundary] <=> Cl- [cytosol]

4. t_Sulfate
   Sulfate [boundary] <=> Sulfate [cytosol]

5. t_Cu2+
   Cu2+ [boundary] <=> Cu2+ [cytosol]

6. t_Mg
   Mg [boundary] <=> Mg [cytosol]

7. t_Ca2+
   Ca2+ [boundary] <=> Ca2+ [cytosol]

8. t_NH3
   NH3 [boundary] <=> NH3 [cytosol]

9. t_H2O
   H2O [boundary] <=> H2O [cytosol]

10. t_Biomass
   Biomass [boundary] <=> Biomass [cytosol]

11. t_Butyrate
   Butyrate [boundary] <=> Butyrate [cytosol]

12. t_D-Lactate
   D-Lactate [boundary] <=> D-Lactate [cytosol]

13. t_Ethanol
   Ethanol [boundary] <=> Ethanol [cytosol]

14. t_Formate
   Formate [boundary] <=> Formate [cytosol]

15. t_H2
   H2 [boundary] <=> H2 [cytosol]

16. t_L-Lactate
   L-Lactate [boundary] <=> L-Lactate [cytosol]

17. t_Nitrite
   Nitrite [boundary] <=> Nitrite [cytosol]

18. t_Phosphate
   Phosphate [boundary] <=> Phosphate [cytosol]

19. t_Propionate
   Propionate [boundary] <=> Propionate [cytosol]

20. t_O2
   O2 [boundary] <=> O2 [cytosol]

21. t_D-Glucose
   D-Glucose [boundary] <=> D-Glucose [cytosol]

22. t_CO2
   CO2 [boundary] <=> CO2 [cytosol]

23. t_Acetate
   Acetate [boundary] <=> Acetate [cytosol]

24. t_Succinate
   Succinate [boundary] <=> Succinate [cytosol]

25. t_(S,S)-2,3-Butanediol
   (S,S)-2,3-Butanediol [boundary] <=> (S,S)-2,3-Butanediol [cytosol]

26. t_H2S
   H2S [boundary] <=> H2S [cytosol]

27. t_Fe2
   Fe2+ [boundary] <=> Fe2+ [cytosol]

28. t_fe3
   fe3 [boundary] <=> fe3 [cytosol]

29. t_Acetaldehyde
   Acetaldehyde [boundary] <=> Acetaldehyde [cytosol]

30. t_Adenosine
   Adenosine [boundary] <=> Adenosine [cytosol]

31. t_AMP
   AMP [boundary] <=> AMP [cytosol]

32. t_Amylotriose
   Amylotriose [boundary] <=> Amylotriose [cytosol]

33. t_BIOT
   BIOT [boundary] <=> BIOT [cytosol]

34. t_Choline
   Choline [boundary] <=> Choline [cytosol]

35. t_Cytidine
   Cytidine [boundary] <=> Cytidine [cytosol]

36. t_Cytosine
   Cytosine [boundary] <=> Cytosine [cytosol]

37. t_DAlanine
   D-Alanine [boundary] <=> D-Alanine [cytosol]

38. t_Deoxyadenosine
   Deoxyadenosine [boundary] <=> Deoxyadenosine [cytosol]

39. t_Deoxycytidine
   Deoxycytidine [boundary] <=> Deoxycytidine [cytosol]

40. t_Deoxyguanosine
   Deoxyguanosine [boundary] <=> Deoxyguanosine [cytosol]

41. t_Deoxyinosine
   Deoxyinosine [boundary] <=> Deoxyinosine [cytosol]

42. t_Deoxyuridine
   Deoxyuridine [boundary] <=> Deoxyuridine [cytosol]

43. t_DRibose
   D-Ribose [boundary] <=> D-Ribose [cytosol]

44. t_DSerine
   D-Serine [boundary] <=> D-Serine [cytosol]

45. t_GLUM
   GLUM [boundary] <=> GLUM [cytosol]

46. t_Glycerol
   Glycerol [boundary] <=> Glycerol [cytosol]

47. t_GSH
   GSH [boundary] <=> GSH [cytosol]

48. t_Guanine
   Guanine [boundary] <=> Guanine [cytosol]

49. t_H2S2O3
   H2S2O3 [boundary] <=> H2S2O3 [cytosol]

50. t_Heme
   Heme [boundary] <=> Heme [cytosol]

51. t_Homocysteine
   Homocysteine [boundary] <=> Homocysteine [cytosol]

52. t_HYXN
   HYXN [boundary] <=> HYXN [cytosol]

53. t_Inosine
   Inosine [boundary] <=> Inosine [cytosol]

54. t_LACT
   LACT [boundary] <=> LACT [cytosol]

55. t_LAlanine
   L-Alanine [boundary] <=> L-Alanine [cytosol]

56. t_LArabinose
   L-Arabinose [boundary] <=> L-Arabinose [cytosol]

57. t_LArginine
   L-Arginine [boundary] <=> L-Arginine [cytosol]

58. t_LAsparagine
   L-Asparagine [boundary] <=> L-Asparagine [cytosol]

59. t_LAspartate
   L-Aspartate [boundary] <=> L-Aspartate [cytosol]

60. t_LCysteine
   L-Cysteine [boundary] <=> L-Cysteine [cytosol]

61. t_LGlutamate
   L-Glutamate [boundary] <=> L-Glutamate [cytosol]

62. t_LGlutamine
   L-Glutamine [boundary] <=> L-Glutamine [cytosol]

63. t_LHistidine
   L-Histidine [boundary] <=> L-Histidine [cytosol]

64. t_LInositol
   L-Inositol [boundary] <=> L-Inositol [cytosol]

65. t_LIsoleucine
   L-Isoleucine [boundary] <=> L-Isoleucine [cytosol]

66. t_LLeucine
   L-Leucine [boundary] <=> L-Leucine [cytosol]

67. t_LLysine
   L-Lysine [boundary] <=> L-Lysine [cytosol]

68. t_LMethionine
   L-Methionine [boundary] <=> L-Methionine [cytosol]

69. t_LPhenylalanine
   L-Phenylalanine [boundary] <=> L-Phenylalanine [cytosol]

70. t_LThreonine
   L-Threonine [boundary] <=> L-Threonine [cytosol]

71. t_LTryptophan
   L-Tryptophan [boundary] <=> L-Tryptophan [cytosol]

72. t_LTyrosine
   L-Tyrosine [boundary] <=> L-Tyrosine [cytosol]

73. t_LValine
   L-Valine [boundary] <=> L-Valine [cytosol]

74. t_Maltose
   Maltose [boundary] <=> Maltose [cytosol]

75. t_Niacin
   Niacin [boundary] <=> Niacin [cytosol]

76. t_Ornithine
   Ornithine [boundary] <=> Ornithine [cytosol]

77. t_PPi
   PPi [boundary] <=> PPi [cytosol]

78. t_Pyridoxol
   Pyridoxol [boundary] <=> Pyridoxol [cytosol]

79. t_XAN
   XAN [boundary] <=> XAN [cytosol]

80. t_1,3Propanediol
   1,3-Propanediol [boundary] <=> 1,3-Propanediol [cytosol]

81. t_5Deoxyadenosine
   5'-Deoxyadenosine [boundary] <=> 5'-Deoxyadenosine [cytosol]

82. t_BET
   BET [boundary] <=> BET [cytosol]

83. t_Calomide
   Calomide [boundary] <=> Calomide [cytosol]

84. t_Carnosine
   Carnosine [boundary] <=> Carnosine [cytosol]

85. t_Cbl
   Cbl [boundary] <=> Cbl [cytosol]

86. t_Citrate
   Citrate [boundary] <=> Citrate [cytosol]

87. t_CysGly
   Cys-Gly [boundary] <=> Cys-Gly [cytosol]

88. t_Dulcose
   Dulcose [boundary] <=> Dulcose [cytosol]

89. t_Glycine
   Glycine [boundary] <=> Glycine [cytosol]

90. t_Glycolaldehyde
   Glycolaldehyde [boundary] <=> Glycolaldehyde [cytosol]

91. t_LProline
   L-Proline [boundary] <=> L-Proline [cytosol]

92. t_Maltohexaose
   Maltohexaose [boundary] <=> Maltohexaose [cytosol]

93. t_Methanol
   Methanol [boundary] <=> Methanol [cytosol]

94. t_NAcetylDglucosamine
   N-Acetyl-D-glucosamine [boundary] <=> N-Acetyl-D-glucosamine [cytosol]

95. t_PM
   PM [boundary] <=> PM [cytosol]

96. t_Putrescine
   Putrescine [boundary] <=> Putrescine [cytosol]

97. t_Pyridoxal
   Pyridoxal [boundary] <=> Pyridoxal [cytosol]

98. t_Riboflavin
   Riboflavin [boundary] <=> Riboflavin [cytosol]

99. t_Sorbitol
   Sorbitol [boundary] <=> Sorbitol [cytosol]

100. t_Spermidine
   Spermidine [boundary] <=> Spermidine [cytosol]

101. t_Sucrose
   Sucrose [boundary] <=> Sucrose [cytosol]

102. t_Taurine
   Taurine [boundary] <=> Taurine [cytosol]

103. t_Thiamin
   Thiamin [boundary] <=> Thiamin [cytosol]

104. t_Thymidine
   Thymidine [boundary] <=> Thymidine [cytosol]

105. t_Thyminose
   Thyminose [boundary] <=> Thyminose [cytosol]

106. t_TRHL
   TRHL [boundary] <=> TRHL [cytosol]

107. t_Uracil
   Uracil [boundary] <=> Uracil [cytosol]

108. t_Uridine
   Uridine [boundary] <=> Uridine [cytosol]

109. t_Mn2+
   Mn2+ [boundary] <=> Mn2+ [cytosol]

110. t_Formaldehyde
   Formaldehyde [boundary] <=> Formaldehyde [cytosol]

111. t_Fumarate
   Fumarate [boundary] <=> Fumarate [cytosol]

112. t_Adenine
   Adenine [boundary] <=> Adenine [cytosol]

113. t_Nicotinamide
   Nicotinamide [boundary] <=> Nicotinamide [cytosol]

114. t_4-Hydroxybenzoate
   4-Hydroxybenzoate [boundary] <=> 4-Hydroxybenzoate [cytosol]

115. t_Co2+
   Co2+ [boundary] <=> Co2+ [cytosol]

116. t_D-Arabinose
   D-Arabinose [boundary] <=> D-Arabinose [cytosol]

117. t_D-Glutamate
   D-Glutamate [boundary] <=> D-Glutamate [cytosol]

118. t_Nitrate
   Nitrate [boundary] <=> Nitrate [cytosol]

119. t_Chorismate
   Chorismate [boundary] <=> Chorismate [cytosol]

120. t_Folate
   Folate [boundary] <=> Folate [cytosol]

121. t_N-Acetyl-D-mannosamine
   N-Acetyl-D-mannosamine [boundary] <=> N-Acetyl-D-mannosamine [cytosol]

122. t_Siroheme
   Siroheme [boundary] <=> Siroheme [cytosol]

123. t_Selenate
   Selenate [boundary] <=> Selenate [cytosol]

124. t_Menaquinone 7
   Menaquinone 7 [boundary] <=> Menaquinone 7 [cytosol]

125. NADH dehydrogenase (menaquinone-7 & 4 protons), EC 1.6.5.3
   NADH [cytosol] + 5 H+ [cytosol] + Menaquinone 7 [cytosol] => NAD [cytosol] + mql7 [cytosol] + 4 H+ [extracellularC]

126. NADH dehydrogenase (Menaquinone 7 & 2 protons)
   NADH [cytosol] + 3 H+ [cytosol] + Menaquinone 7 [cytosol] => NAD [cytosol] + mql7 [cytosol] + 2 H+ [extracellularC]

127. t_2-Demethylmenaquinone 8
   2-Demethylmenaquinone 8 [boundary] <=> 2-Demethylmenaquinone 8 [cytosol]

128. NADH dehydrogenase (demethylmenaquinone-8 & 3 protons) (periplasm), EC 1.6.5.3
   NADH [cytosol] + 2-Demethylmenaquinone 8 [cytosol] + H+ [extracellularC] => NAD [cytosol] + 2-Demethylmenaquinol 8 [cytosol]

129. NADH dehydrogenase (demethylmenaquinone-8 & 2.8 protons), EC 1.6.5.3
   NADH [cytosol] + 3.8 H+ [cytosol] + 2-Demethylmenaquinone 8 [cytosol] => NAD [cytosol] + 2-Demethylmenaquinol 8 [cytosol] + 2.8 H+ [extracellularC]

130. t_Menaquinone 8
   Menaquinone 8 [boundary] <=> Menaquinone 8 [cytosol]

131. NADH dehydrogenase (menaquinone-8 & 3 protons) (periplasm), EC 1.6.5.3
   NADH [cytosol] + 4 H+ [cytosol] + Menaquinone 8 [cytosol] => NAD [cytosol] + Menaquinol 8 [cytosol] + 3 H+ [extracellularC]

132. NADH dehydrogenase (menaquinone-8 & 2 protons), EC 1.6.5.3
   NADH [cytosol] + 3 H+ [cytosol] + Menaquinone 8 [cytosol] => NAD [cytosol] + Menaquinol 8 [cytosol] + 2 H+ [extracellularC]

133. t_Ubiquinone-8
   Ubiquinone-8 [boundary] <=> Ubiquinone-8 [cytosol]

134. t_2-Oxobutyrate
   2-Oxobutyrate [boundary] <=> 2-Oxobutyrate [cytosol]

135. t_3MOP
   3MOP [boundary] <=> 3MOP [cytosol]

136. t_ABEE
   ABEE [boundary] <=> ABEE [cytosol]

137. t_Neu5Ac
   Neu5Ac [boundary] <=> Neu5Ac [cytosol]

138. t_Glycerol-3-phosphate
   Glycerol-3-phosphate [boundary] <=> Glycerol-3-phosphate [cytosol]

139. t_H+
   H+ [boundary] <=> H+ [cytosol]

140. t_indol
   indol [boundary] <=> indol [cytosol]

141. t_Nicotinamide ribonucleotide
   Nicotinamide ribonucleotide [boundary] <=> Nicotinamide ribonucleotide [cytosol]

142. t_PAN
   PAN [boundary] <=> PAN [cytosol]

143. t_Pyridoxal phosphate
   Pyridoxal phosphate [boundary] <=> Pyridoxal phosphate [cytosol]

144. t_Zn2+
   Zn2+ [boundary] <=> Zn2+ [cytosol]

145. t_1,2-Diacyl-sn-glycerol dioctadecanoyl
   1,2-Diacyl-sn-glycerol dioctadecanoyl [boundary] <=> 1,2-Diacyl-sn-glycerol dioctadecanoyl [cytosol]

146. t_meso-2,6-Diaminopimelate
   meso-2,6-Diaminopimelate [boundary] <=> meso-2,6-Diaminopimelate [cytosol]

147. t_L-Serine
   L-Serine [boundary] <=> L-Serine [cytosol]

148. t_D-Fructose
   D-Fructose [boundary] <=> D-Fructose [cytosol]

149. t_D-Mannose
   D-Mannose [boundary] <=> D-Mannose [cytosol]

150. t_Cholesterol
   Cholesterol [boundary] <=> Cholesterol [cytosol]

151. t_D-Mannitol
   D-Mannitol [boundary] <=> D-Mannitol [cytosol]

152. t_L-Rhamnose
   L-Rhamnose [boundary] <=> L-Rhamnose [cytosol]

153. t_beta D-Galactose
   beta D-Galactose [boundary] <=> beta D-Galactose [cytosol]

154. t_L-Fucose
   L-Fucose [boundary] <=> L-Fucose [cytosol]

155. t_Arabinan
   Arabinan [boundary] <=> Arabinan [cytosol]

156. t_Starch
   Starch [boundary] <=> Starch [cytosol]

157. t_octanoate
   octanoate [boundary] <=> octanoate [cytosol]

158. t_Melibiose
   Melibiose [boundary] <=> Melibiose [cytosol]

159. t_Amylose
   Amylose [boundary] <=> Amylose [cytosol]

160. t_Raffinose_Melitose
   Melitose [boundary] <=> Melitose [cytosol]

161. t_Isovaleric_acid
   Isovaleric acid [boundary] <=> Isovaleric acid [cytosol]

162. t_H2O2
   H2O2 [boundary] <=> H2O2 [cytosol]

163. NADH dehydrogenase (ubiquinone-8 & 3 protons) (periplasm), EC 1.6.5.3
   NADH [cytosol] + 4 H+ [cytosol] + Ubiquinone-8 [cytosol] => NAD [cytosol] + Ubiquinol-8 [cytosol] + 3 H+ [extracellularC]

164. NADH:ubiquinone oxidoreductase, EC 1.6.5.3, 1.6.99.3
   QH2 [cytosol] => Q [cytosol] + 2 H+ [extracellularC]

165. NADH dehydrogenase (ubiquinone-8 & 4 protons), EC 1.6.5.3
   NADH [cytosol] + 5 H+ [cytosol] + Ubiquinone-8 [cytosol] => NAD [cytosol] + Ubiquinol-8 [cytosol] + 4 H+ [extracellularC]

166. NADH dehydrogenase (methylmenaquinone-7 & 4 protons), EC 1.6.5.3
   NADH [cytosol] + 5 H+ [cytosol] + methylmenaquinone 7 [cytosol] => NAD [cytosol] + methymenaquinol 7 [cytosol] + 4 H+ [extracellularC]

167. NADH dehydrogenase (ubiquinone-8 & 3.5 protons), EC 1.6.5.3
   NADH [cytosol] + 4.5 H+ [cytosol] + Ubiquinone-8 [cytosol] => NAD [cytosol] + Ubiquinol-8 [cytosol] + 3.5 H+ [extracellularC]

168. t_Sulfite
   Sulfite [boundary] <=> Sulfite [cytosol]

Subsystem: Transport